One subsystem of AGORA2 Staphylococcus aureus subsp aureus MW2, a genome-scale metabolic model of Staphylococcus aureus subsp aureus MW2, version 2.01: 6 reactions and 7 genes.

- Acetyl-CoA + L-glutamate => N-acetyl-L-glutamate(2-) + CoA + H+ in the cytosol. N-acetylglutamate synthase (EC 2.3.1.1), encoded by 196620.5.173_19_1.peg or 196620.5.173_19_1.peg. MetaNetX MNXR30582.
- N(2)-acetyl-L-ornithine + H2O <=> Acetate + Ornithine in the cytosol. Acetylornithine deacetylase, reversible (EC 3.5.1.14, 3.5.1.16), encoded by 196620.5.175_8.peg or 196620.5.882.peg. MetaNetX MNXR30607.
- Carbamoyl phosphate + Ornithine <=> L-citrulline + H+ + phosphate in the cytosol. ornithine carbamoyltransferase (EC 2.1.3.3), encoded by 196620.5.1104_21.peg or 196620.5.2640_21.peg. MetaNetX MNXR51003.
- 2-acetamido-5-oxopentanoate + NADP+ + phosphate <=> N-acetyl-L-gamma-glutamyl phosphate(3-) + H+ + NADPH in the cytosol. N-acetyl-g-glutamyl-phosphate reductase (EC 1.2.1.38), encoded by 196620.5.172.peg. MetaNetX MNXR571.
- L-arginine + H2O => Ornithine + Urea in the cytosol. Arginase (EC 3.5.3.1), encoded by MW_RS11340. Rhea 20572; KEGG R00551; MetaNetX MNXR95945.
- S-Adenosylmethioninamine + Putrescine => 5-Methylthioadenosine + H+ + Spermidine in the cytosol. Spermidine Synthase (EC 2.5.1.16), no gene assigned. KEGG R01920; MetaNetX MNXR95860.

Subsystem: Urea cycle